One subsystem of SRR9205982.asm1 (Gibbons-Lab/2021_microbiome_course_data), a genome-scale metabolic model of an organism or community that the file does not name: 3 reactions and 3 genes.
The model file names no subsystems; reactions are grouped by the subsystem or pathway that their identifiers have in BiGG, VMH, KEGG or MetaCyc, so a group may be only a fragment of its pathway.

- H2O + 1D-myo-Inositol 1-phosphate → Myo-Inositol + Phosphate in the cytosol. Myo-inositol 1-phosphatase, encoded by k141_26_34.
- Phosphoenolpyruvate + UDP-N-acetyl-D-glucosamine → Phosphate + UDP-N-acetyl-3-O-(1-carboxyvinyl)-D-glucosamine in the cytosol. UDP-N-acetylglucosamine 1-carboxyvinyltransferase, encoded by k141_69_99.
- Undecaprenyl-diphospho-N-acetylmuramoyl-L-alanyl-gamma-D-glutamyl-L-lysyl-D-alanyl-D-alanine + UDP-N-acetyl-D-glucosamine ⇌ Undecaprenyl-diphospho-N-acetylmuramoyl-(N-acetylglucosamine)-L-alanyl-gamma-D-glutamyl-L-lysyl-D-alanyl-D-alanine + UDP + H+ in the cytosol. UDP-N-acetylglucosamine-N-acetylmuramyl-(pentapeptide)pyrophosphoryl-undecaprenol N-acetylglucosamine transferase, encoded by k141_79_41.

Subsystem: Cell Wall/Membrane/Envelope Metabolism